Amino sugar and nucleotide sugar metabolism - Pseudomonas aeruginosa M18
KEGG pathway paf00520
Organism: Pseudomonas aeruginosa M18 (Prokaryotes > Bacteria > other Gammaproteobacteria > Pseudomonas)
Genes are placed on KEGG's reference pathway by orthology. The organism may not use every step.
Class: Metabolism > Glycan biosynthesis and metabolism

UDP-MurNAc biosynthesis, Fru-6P => UDP-MurNAc (module M00995, complete in this genome):
Step 1: D-Fructose 6-phosphate => D-Glucosamine 6-phosphate. L-Glutamine + D-Fructose 6-phosphate <=> L-Glutamate + D-Glucosamine 6-phosphate (R00768, EC 2.6.1.16). Catalysed by glutamine---fructose-6-phosphate transaminase (isomerizing): PAM18_1186, glmS (PAM18_5677).
Step 2: D-Glucosamine 6-phosphate <=> alpha-D-Glucosamine 1-phosphate. alpha-D-Glucosamine 1-phosphate <=> D-Glucosamine 6-phosphate (R02060, EC 5.4.2.10). Catalysed by phosphoglucosamine mutase: glmM (PAM18_4857).
Step 3: alpha-D-Glucosamine 1-phosphate => N-Acetyl-alpha-D-glucosamine 1-phosphate. Acetyl-CoA + alpha-D-Glucosamine 1-phosphate <=> CoA + N-Acetyl-alpha-D-glucosamine 1-phosphate (R05332, EC 2.3.1.157). Catalysed by bifunctional UDP-N-acetylglucosamine pyrophosphorylase / glucosamine-1-phosphate N-acetyltransferase: glmU (PAM18_5680).
Step 4: N-Acetyl-alpha-D-glucosamine 1-phosphate => UDP-N-acetyl-alpha-D-glucosamine. UTP + N-Acetyl-alpha-D-glucosamine 1-phosphate <=> Diphosphate + UDP-N-acetyl-alpha-D-glucosamine (R00416, EC 2.7.7.23). Catalysed by bifunctional UDP-N-acetylglucosamine pyrophosphorylase / glucosamine-1-phosphate N-acetyltransferase: glmU.
Step 5: UDP-N-acetyl-alpha-D-glucosamine => UDP-N-acetyl-3-(1-carboxyvinyl)-D-glucosamine. Phosphoenolpyruvate + UDP-N-acetyl-alpha-D-glucosamine <=> UDP-N-acetyl-3-(1-carboxyvinyl)-D-glucosamine + Orthophosphate (R00660, EC 2.5.1.7). Catalysed by UDP-N-acetylglucosamine 1-carboxyvinyltransferase: murA (PAM18_4541).
Step 6: UDP-N-acetyl-3-(1-carboxyvinyl)-D-glucosamine => UDP-N-acetylmuramate. UDP-N-acetylmuramate + NAD+ <=> UDP-N-acetyl-3-(1-carboxyvinyl)-D-glucosamine + NADH + H+ (R03191, EC 1.3.1.98). Catalysed by UDP-N-acetylmuramate dehydrogenase: murB (PAM18_1984). Alternatively: UDP-N-acetylmuramate + NADP+ <=> UDP-N-acetyl-3-(1-carboxyvinyl)-D-glucosamine + NADPH + H+ (R03192, EC 1.3.1.98). Catalysed by UDP-N-acetylmuramate dehydrogenase: murB.

UDP-MurNAc biosynthesis, anhMurNAc => UDP-MurNAc (module M00996, complete in this genome):
Step 1: 1,6-Anhydro-N-acetyl-beta-muramate => N-Acetylmuramic acid 6-phosphate. ATP + 1,6-Anhydro-N-acetyl-beta-muramate + H2O <=> ADP + N-Acetylmuramic acid 6-phosphate (R12755, EC 2.7.1.170). Catalysed by anhydro-N-acetylmuramic acid kinase: anmK (PAM18_0647).
Step 2: N-Acetylmuramic acid 6-phosphate => N-Acetylmuramate. N-Acetylmuramic acid 6-phosphate + H2O <=> N-Acetylmuramate + Orthophosphate (R11785, EC 3.1.3.105). Catalysed by N-acetyl-D-muramate 6-phosphate phosphatase: PAM18_1800.
Step 3: N-Acetylmuramate => N-Acetylmuramic acid alpha-1-phosphate. N-Acetylmuramate + ATP <=> N-Acetylmuramic acid alpha-1-phosphate + ADP (R11024, EC 2.7.1.221). Catalysed by N-acetylmuramate 1-kinase: PAM18_0597.
Step 4: N-Acetylmuramic acid alpha-1-phosphate => UDP-N-acetylmuramate. N-Acetylmuramic acid alpha-1-phosphate + UTP <=> UDP-N-acetylmuramate + Diphosphate (R11025, EC 2.7.7.99). Catalysed by N-acetyl-alpha-D-muramate 1-phosphate uridylyltransferase: PAM18_0598.

UDP-Glc biosynthesis, Glc => UDP-Glc (module M00549, complete in this genome):
Step 1: alpha-D-Glucose => alpha-D-Glucose 6-phosphate. ATP + alpha-D-Glucose <=> ADP + alpha-D-Glucose 6-phosphate (R01786, EC 2.7.1.2). Catalysed by glucokinase: glk (PAM18_1779).
Step 2: alpha-D-Glucose 6-phosphate <=> D-Glucose 1-phosphate. D-Glucose 1-phosphate <=> alpha-D-Glucose 6-phosphate (R00959, EC 5.4.2.2). Catalysed by phosphomannomutase / phosphoglucomutase: algC (PAM18_5442).
Step 3: D-Glucose 1-phosphate <=> UDP-glucose. UTP + D-Glucose 1-phosphate <=> Diphosphate + UDP-glucose (R00289, EC 2.7.7.9). Catalysed by UTP--glucose-1-phosphate uridylyltransferase: galU (PAM18_3021).

GDP-Man biosynthesis, Fru-6P => GDP-Man (module M01000, complete in this genome):
Step 1: D-Fructose 6-phosphate <=> D-Mannose 6-phosphate. D-Mannose 6-phosphate <=> D-Fructose 6-phosphate (R00772, EC 5.3.1.8). Catalysed by mannose-1-phosphate guanylyltransferase / mannose-6-phosphate isomerase: algA (PAM18_1435), pslB (PAM18_2808), wbpW (PAM18_5574).
Step 2: D-Mannose 6-phosphate <=> D-Mannose 1-phosphate (R01818, EC 5.4.2.8). Catalysed by phosphomannomutase / phosphoglucomutase: algC.
Step 3: D-Mannose 1-phosphate <=> GDP-mannose. GTP + D-Mannose 1-phosphate <=> Diphosphate + GDP-mannose (R00885, EC 2.7.7.13). Catalysed by mannose-1-phosphate guanylyltransferase / mannose-6-phosphate isomerase: algA, pslB, wbpW.

Further reactions:
- UDP-glucose => UDP-glucuronate. UDP-glucose + H2O + 2 NAD+ <=> UDP-glucuronate + 2 NADH + 2 H+ (R00286, EC 1.1.1.22). Catalysed by UDPglucose 6-dehydrogenase: PAM18_1427, PAM18_3022.
- UDP-glucose <=> UDP-alpha-D-galactose (R00291, EC 5.1.3.2). Catalysed by UDP-glucose 4-epimerase: PAM18_0872.
- UDP-N-acetyl-alpha-D-glucosamine <=> UDP-N-acetyl-D-galactosamine (R00418, EC 5.1.3.7). Catalysed by UDP-N-acetylglucosamine/UDP-N-acetyl-alpha-D-glucosaminouronate 4-epimerase: PAM18_1814.
- Chitin => N-Acetyl-D-glucosamine. Chitin + H2O <=> N-Acetyl-D-glucosamine + Chitin (R01206, EC 3.2.1.14). Catalysed by chitinase: chiC (PAM18_2740).
- N-Acetyl-D-glucosamine 6-phosphate => D-Glucosamine 6-phosphate. N-Acetyl-D-glucosamine 6-phosphate + H2O <=> D-Glucosamine 6-phosphate + Acetate (R02059, EC 3.5.1.25). Catalysed by N-acetylglucosamine-6-phosphate deacetylase: PAM18_1187.
- N-Acetyl-D-glucosamine => N-Acetyl-D-glucosamine 6-phosphate. Protein N(pi)-phospho-L-histidine + N-Acetyl-D-glucosamine <=> Protein histidine + N-Acetyl-D-glucosamine 6-phosphate (R05199, EC 2.7.1.193). Catalysed by N-acetylglucosamine PTS system EIICBA or EIICB component: PAM18_1184.
- N-Acetyl-D-glucosamine => N-Acetyl-alpha-D-glucosamine 1-phosphate. N-Acetyl-D-glucosamine + ATP <=> N-Acetyl-alpha-D-glucosamine 1-phosphate + ADP (R08968, EC 2.7.1.162, 2.7.1.-). Catalysed by N-acetylmuramate 1-kinase: PAM18_0597.
- Chitin => Chitobiose. Chitin + H2O <=> Chitobiose + Chitin (R02334, EC 3.2.1.14). Catalysed by chitinase: chiC.
- Chitobiose => N-Acetyl-D-glucosamine. Chitobiose + H2O <=> 2 N-Acetyl-D-glucosamine (R00022, EC 3.2.1.52). Catalysed by beta-N-acetylhexosaminidase: nagZ (PAM18_1955).
- alpha-D-Glucose 6-phosphate <=> beta-D-Fructose 6-phosphate (R02740, EC 5.3.1.9). Catalysed by glucose-6-phosphate isomerase: pgi (PAM18_4840).
- alpha-D-Glucose 6-phosphate <=> D-Fructose 6-phosphate (R13199, EC 5.3.1.9). Catalysed by glucose-6-phosphate isomerase: pgi.
- D-Glucose 1-phosphate => dTDP-glucose. dTTP + D-Glucose 1-phosphate <=> Diphosphate + dTDP-glucose (R02328, EC 2.7.7.24). Catalysed by glucose-1-phosphate thymidylyltransferase: rmlA (PAM18_5280).
- GDP-mannose => GDP-D-mannuronate. GDP-mannose + H2O + 2 NAD+ <=> GDP-D-mannuronate + 2 NADH + 2 H+ (R00880, EC 1.1.1.132). Catalysed by GDP-mannose 6-dehydrogenase: algD (PAM18_1446).
- D-Fructose => D-Fructose 6-phosphate. ATP + D-Fructose <=> ADP + D-Fructose 6-phosphate (R00760, EC 2.7.1.4). Catalysed by fructokinase: mtlZ (PAM18_2697).

Modules complete in this genome:
- UDP-Glc biosynthesis, Glc => UDP-Glc (M00549)
- UDP-GlcNAc biosynthesis, prokaryotes, Fru-6P => UDP-GlcNAc (M00909)
- UDP-MurNAc biosynthesis, Fru-6P => UDP-MurNAc (M00995)
- UDP-MurNAc biosynthesis, anhMurNAc => UDP-MurNAc (M00996)
- GDP-Man biosynthesis, Fru-6P => GDP-Man (M01000)
